ARA (lmarmiesse/TIMViz): superpathway of carotenoid biosynthesis
Organism: Arabidopsis thaliana
17 reactions and 26 genes.

reaction | equation | compartment | EC | gene rule | PMID
phytoene synthase | 2 all-trans-geranyl-geranyl diphosphate -> diphosphate + prephytoene diphosphate | cytosol | - | (PSY [AT5G17230.2]) or (PSY) or (PSY [AT5G17230.1]) | -
phytoene synthase | prephytoene diphosphate -> diphosphate + 15-cis-phytoene | cytosol | - | PSY [AT5G17230] or GQT-753 or GQT-752 or PSY [AT5G17230] or GQT-753 or GQT-752 | -
15-cis-phytoene desaturase | 15-cis-phytoene + a plastoquinone -> a plastoquinol + 15,9'-di-cis-phytofluene | cytosol | - | PDS3 [AT4G14210] | -
15-cis-phytoene desaturase | 15,9'-di-cis-phytofluene + a plastoquinone -> a plastoquinol + 9,15,9'-tri-cis-ζ-carotene | cytosol | - | PDS3 [AT4G14210] | -
RXN-11354 | 9,15,9'-tri-cis-ζ-carotene -> 9,9'-di-cis-ζ-carotene | cytosol | 5.2.1.12 | GQT-2199 or Z-ISO [AT1G10830] | -
9,9′-dicis-ζ-carotene desaturase | ETR-Quinones + 9,9'-di-cis-ζ-carotene -> ETR-Quinols + 7,9,9'-cis-neurosporene | cytosol | - | ZDS [AT3G04870] or PDS3 [AT4G14210] or ZDS [AT3G04870] or GQT-2521 or GQT-1432 | -
9,9′-dicis-ζ-carotene desaturase | ETR-Quinones + 7,9,9'-cis-neurosporene -> prolycopene + ETR-Quinols | cytosol | - | ZDS [AT3G04870] or PDS3 [AT4G14210] or ZDS [AT3G04870] or GQT-2521 or GQT-1432 | -
RXN-8042 | prolycopene -> all-trans-lycopene | cytosol | 5.2.1.13 | AT1G57770 or CRTISO [AT1G06820] | -
β-carotene 3-hydroxylase | H+ + oxygen + NADH + all-trans-β-carotene -> H2O + NAD+ + β-cryptoxanthin | cytosol | - | GQT-2771 or GQT-2031 or BETA-OHASE 1 [AT4G25700] or BETA-OHASE 2 [AT5G52570] | -
β-cryptoxanthin 3'-hydroxylase | H+ + oxygen + NADH + β-cryptoxanthin -> H2O + NAD+ + zeaxanthin | cytosol | - | GQT-2771 or GQT-2031 or BETA-OHASE 1 [AT4G25700] or BETA-OHASE 2 [AT5G52570] | -
zeaxanthin epoxidase | H+ + oxygen + zeaxanthin + NAD(P)H -> NAD(P)+ + H2O + antheraxanthin | cytosol | - | ABA1 [AT5G67030] or GQT-2779 or GQT-735 or GQT-2778 or ABA1 [AT5G67030] or GQT-1847 or GQT-266 | -
violaxanthin de-epoxidase | H+ + antheraxanthin + L-ascorbate -> L-dehydro-ascorbate + H2O + zeaxanthin | cytosol | - | NPQ1 [AT1G08550] or NPQ1 [AT1G08550] or GQT-2385 | -
antheraxanthin epoxidase | H+ + oxygen + antheraxanthin + NAD(P)H -> NAD(P)+ + H2O + violaxanthin | cytosol | - | ABA1 [AT5G67030] or GQT-2779 or GQT-735 or GQT-2778 or ABA1 [AT5G67030] or GQT-1847 or GQT-266 | -
violaxanthin de-epoxidase | H+ + violaxanthin + L-ascorbate -> L-dehydro-ascorbate + H2O + antheraxanthin | cytosol | - | NPQ1 [AT1G08550] or NPQ1 [AT1G08550] or GQT-2385 | -
RXN1F-148 | δ-carotene -> α-carotene | cytosol | - | unknown gene | -
RXN-5961 | H+ + oxygen + NADPH + α-carotene -> H2O + zeinoxanthin + NADP+ | cytosol | - | BETA-OHASE 2 [AT5G52570] or BETA-OHASE 1 [AT4G25700] or CYP97A3 [AT1G31800] | -
zeinoxanthin ε-monooxygenase | H+ + oxygen + NADPH + zeinoxanthin -> H2O + lutein + NADP+ | cytosol | 1.14.99.45 | CYP97B3 [AT4G15110] or CYP97A3 [AT1G31800] or LUT1 [AT3G53130] | -

Genes: PSY, NPQ1, GQT-2385, ABA1, GQT-2779, GQT-735, GQT-2778, GQT-1847, GQT-266, BETA-OHASE 2, BETA-OHASE 1, CYP97A3, CYP97B3, LUT1, PDS3, GQT-2771, GQT-2031, AT1G57770, CRTISO, ZDS, GQT-2521, GQT-1432, GQT-2199, Z-ISO, GQT-753, GQT-752